Drug metabolism - cytochrome P450 in Gardnerella vaginalis
Subsystem of 2702.98 (emmamglass/Gardnerella_Pangenome), a genome-scale metabolic model of Gardnerella vaginalis. It holds 4 reactions and 2 genes.
The model file names no subsystems; reactions are grouped by the subsystem or pathway that their identifiers have in BiGG, VMH, KEGG or MetaCyc, so a group may be only a fragment of its pathway.
The model names genes by KEGG entries, such as gvg:HMPREF0421_20841. These are probably homologs, not this organism's own genes.

- 2-Phenyl-1,3-propanediol monocarbamate + NAD <=> 3-Carbamoyl-2-phenylpropionaldehyde + NADH + H+ in the cytosol. 2-phenyl-1,3-propanediol monocarbamate:NAD+ oxidoreductase (EC 1.1.1.1), encoded by gvg:HMPREF0421_20841.
- 4-Hydroxy-5-phenyltetrahydro-1,3-oxazin-2-one + NAD => 5-Phenyl-1,3-oxazinane-2,4-dione + NADH + H+ in the cytosol. 4-hydroxy-5-phenyltetrahydro-1,3-oxazin-2-one:NAD+ oxidoreductase (EC 1.1.1.1), encoded by gvg:HMPREF0421_20841.
- Aldophosphamide + NADH + H+ <=> Alcophosphamide + NAD in the cytosol. alcophosphamide:NAD+ oxidoreductase (EC 1.1.1.1), encoded by gvg:HMPREF0421_20841.
- GSH + Aldophosphamide <=> 4-Glutathionyl cyclophosphamide + H2O in the cytosol. 4-Glutathionyl Cyclophosphamide Hydrolase (EC 2.5.1.18), encoded by abs:AZOBR_p1130155.